Path2Models BMID000000140581: Glycine, serine and threonine metabolism
Organism: Rhodopseudomonas palustris (strain BisB18)
39 reactions and 58 genes.
The model assigns no subsystems; reactions are grouped by the KEGG pathway of their KEGG reaction, so a group may be only a fragment of its pathway. Arrows are two-way because the pipeline did not curate directions.

1. ATP:L-aspartate 4-phosphotransferase (MNXR861_i), EC 2.7.2.4
   ATP + L-aspartate(1-) <=> 4-phosphonato-L-aspartic acid(2-) + ADP  (intracellular)
   Genes: RPC_0514 or MetaCyc_GH3E_521_MONOMER
   KEGG R00480

2. L-Aspartate-4-semialdehyde:NADP+ oxidoreductase (phosphorylating) (MNXR832_i), EC 1.2.1.11
   H(+) + 4-phosphonato-L-aspartic acid(2-) + NADPH <=> L-aspartate 4-semialdehyde + NADP(+) + phosphate  (intracellular)
   Genes: RPC_0237 or MetaCyc_GH3E_241_MONOMER
   KEGG R02291

3. L-Homoserine:NAD+ oxidoreductase (MNXR3044_i), EC 1.1.1.3
   H(+) + NADH(2-) + L-aspartate 4-semialdehyde <=> L-homoserine zwitterion + NAD(+)  (intracellular)
   Genes: RPC_2816
   KEGG R01773

4. ATP:L-homoserine O-phosphotransferase (MNXR3047_i), EC 2.7.1.39
   H(+) + O-phosphonato-L-homoserine(2-) + ADP <=> ATP + L-homoserine zwitterion  (intracellular)
   Genes: RPC_4077 or MetaCyc_GH3E_4133_MONOMER
   KEGG R01771

5. L-homoserine:NADP+ oxidoreductase (MNXR3045_i), EC 1.1.1.3
   H(+) + L-aspartate 4-semialdehyde + NADPH <=> L-homoserine zwitterion + NADP(+)  (intracellular)
   Genes: RPC_2816 or MetaCyc_GH3E_2852_MONOMER
   KEGG R01775

6. D-Glycerate:NADP+ 2-oxidoreductase (MNXR3016_i), EC 1.1.1.79, 1.1.1.81, 1.1.1.92
   H(+) + 3-hydroxypyruvate + NADPH <=> D-glycerate + NADP(+)  (intracellular)
   Genes: RPC_4629 or RPC_0354 or MetaCyc_GH3E_4699_MONOMER
   KEGG R01392

7. D-Glycerate:NAD+ 2-oxidoreductase (MNXR2769_i), EC 1.1.1.26, 1.1.1.29, 1.1.1.79, 1.1.1.81
   H(+) + NADH(2-) + 3-hydroxypyruvate <=> D-glycerate + NAD(+)  (intracellular)
   Genes: RPC_4629 or RPC_0354
   KEGG R01388

8. ATP:(R)-glycerate 2-phosphotransferase (MNXR2757_i), EC 2.7.1.165, 2.7.1.31
   H(+) + 2-phospho-D-glycerate + ADP <=> D-glycerate + ATP  (intracellular)
   Genes: MetaCyc_GH3E_4699_MONOMER
   KEGG R08572

9. 3-Phospho-D-glycerate:NAD+ 2-oxidoreductase (MNXR4184_i), EC 1.1.1.95
   H(+) + NADH(2-) + 3-phospho-hydroxypyruvate <=> 3-phospho-D-glycerate + NAD(+)  (intracellular)
   Genes: RPC_1669 or RPC_4106 or MetaCyc_GH3E_4162_MONOMER
   KEGG R01513

10. 2-Phospho-D-glycerate 2,3-phosphomutase (MNXR4195_i), EC 5.4.2.1, 5.4.2.4
   3-phospho-D-glycerate <=> 2-phospho-D-glycerate  (intracellular)
   Genes: RPC_0336 or RPC_1141 or MetaCyc_GH3E_1154_MONOMER or MetaCyc_GH3E_1919_MONOMER or MetaCyc_GH3E_3524_MONOMER or MetaCyc_GH3E_341_MONOMER
   KEGG R01518

11. dihydrolipoylprotein:NAD+ oxidoreductase (MNXR2572_i), EC 1.8.1.4
   H(+) + NADH(2-) + lipoylprotein <=> dihydrolipoylprotein + NAD(+)  (intracellular)
   Genes: RPC_0183 or RPC_2493
   KEGG R03815

12. S-aminomethyldihydrolipoylprotein:(6S)-tetrahydrofolate aminomethyltransferase (ammonia-forming) (MNXR55550_i), EC 2.1.2.10
   NH4(+) + dihydrolipoylprotein + (6R)-5,10-methylenetetrahydrofolate <=> (6S)-5,6,7,8-tetrahydrofolate + S(8)-aminomethyldihydrolipoylprotein  (intracellular)
   Genes: RPC_1570 or RPC_2659
   KEGG R04125

13. glycine:lipoylprotein oxidoreductase (decarboxylating and acceptor-aminomethylating) (MNXR55549_i), EC 1.4.4.2
   CO(2) + S(8)-aminomethyldihydrolipoylprotein <=> glycine + lipoylprotein  (intracellular)
   Genes: RPC_1568
   KEGG R03425

14. L-Serine:glyoxylate aminotransferase (MNXR5465_i), EC 2.6.1.45
   L-serine + glyoxylate <=> glycine + 3-hydroxypyruvate  (intracellular)
   Genes: RPC_4689 or RPC_2659 or MetaCyc_GH3E_4760_MONOMER
   KEGG R00588

15. L-Allothreonine acetaldehyde-lyase (MNXR5056_i), EC 4.1.2.48, 4.1.2.49, 4.1.2.5
   glycine + acetaldehyde <=> L-allothreonine zwitterion  (intracellular)
   Genes: RPC_1602
   KEGG R06171

16. 5,10-Methylenetetrahydrofolate:glycine hydroxymethyltransferase (MNXR2619_i), EC 2.1.2.1
   (6R)-5,10-methylenetetrahydrofolate + H2O + glycine <=> L-serine + (6S)-5,6,7,8-tetrahydrofolate  (intracellular)
   Genes: RPC_2659 or RPC_1570 or MetaCyc_GH3E_1625_MONOMER or MetaCyc_GH3E_2692_MONOMER
   KEGG R00945

17. L-Serine:pyruvate aminotransferase (MNXR4896_i), EC 2.6.1.51
   pyruvate + L-serine <=> L-alanine zwitterion + 3-hydroxypyruvate  (intracellular)
   Genes: RPC_4689
   KEGG R00585

18. O-phospho-L-serine phosphohydrolase (MNXR4486_i), EC 3.1.3.2, 3.1.3.26, 3.1.3.3, 3.1.3.8
   H2O + O-phospho-L-serine <=> L-serine + phosphate  (intracellular)
   Genes: RPC_3257 or MetaCyc_GH3E_3298_MONOMER
   KEGG R00582

19. L-serine ammonia-lyase (MNXR4812_i), EC 4.2.1.13, 4.3.1.15, 4.3.1.17, 4.3.1.19
   NH4(+) + pyruvate <=> L-serine  (intracellular)
   Genes: RPC_1447 or RPC_3254
   KEGG R00220

20. CDP-diacylglycerol:L-serine 3-phosphatidyltransferase (MNXR58187_i), EC 2.7.8.8
   H(+) + CMP + 3-sn-phosphatidyl-L-serine <=> a CDP-diacylglycerol + L-serine  (intracellular)
   Genes: RPC_2096 or MetaCyc_GH3E_2121_MONOMER
   KEGG R01800

21. L-serine hydro-lyase [adding 1-C-(indol-3-yl)glycerol 3-phosphate; L-tryptophan and glyceraldehyde-3-phosphate-forming] (MNXR5139_i), EC 4.2.1.20
   H2O + D-glyceraldehyde 3-phosphate + L-tryptophan zwitterion <=> L-serine + (1S,2R)-1-C-(indol-3-yl)glycerol 3-phosphate(2-)  (intracellular)
   Genes: RPC_0391 or RPC_0392 or RPC_0699 or MetaCyc_GH3E_396_MONOMER or MetaCyc_GH3E_397_MONOMER or MetaCyc_GH3E_709_MONOMER
   KEGG R02722

22. L-serine hydro-lyase (adding homocysteine; L-cystathionine-forming) (MNXR1363_i), EC 4.2.1.22
   H2O + L-cystathionine dizwitterion <=> homocysteine zwitterion + L-serine  (intracellular)
   Genes: MetaCyc_GH3E_2583_MONOMER or MetaCyc_GH3E_2626_MONOMER or MetaCyc_GH3E_3689_MONOMER
   KEGG R01290

23. Trimethylaminoacetate:L-homosysteine S-methyltransferase (MNXR949_i), EC 2.1.1.5
   homocysteine zwitterion + betaine <=> N,N-dimethylglycine zwitterion + L-methionine zwitterion  (intracellular)
   Genes: RPC_3508 or RPC_3735 or RPC_4159
   KEGG R02821

24. L-threonine acetaldehyde-lyase (glycine-forming) (MNXR5055_i), EC 4.1.2.48, 4.1.2.5
   glycine + acetaldehyde <=> L-threonine zwitterion  (intracellular)
   Genes: RPC_1602 or MetaCyc_GH3E_1625_MONOMER
   KEGG R00751

25. L-threonine ammonia-lyase (2-oxobutanoate-forming) (MNXR5058_i), EC 4.3.1.19
   NH4(+) + 2-oxobutanoate <=> L-threonine zwitterion  (intracellular)
   Genes: RPC_1447 or RPC_3254 or MetaCyc_GH3E_3295_MONOMER
   KEGG R00996

26. O-phospho-L-homoserine phosphate-lyase (adding water;L-threonine-forming) (MNXR5064_i), EC 4.2.3.1, 4.2.99.2
   O-phosphonato-L-homoserine(2-) + H2O <=> L-threonine zwitterion + phosphate  (intracellular)
   Genes: RPC_4795 or MetaCyc_GH3E_4866_MONOMER
   KEGG R01466

27. L-threonine:NAD+ oxidoreductase (MNXR5057_i), EC 1.1.1.103
   2 H(+) + NADH(2-) + L-2-amino-3-oxobutanoate <=> L-threonine zwitterion + NAD(+)  (intracellular)
   KEGG R01465

28. R08557 (MNXR1151_i), EC 1.1.1.-, 1.1.1.1, 1.1.99.1
   H(+) + NADH(2-) + betaine aldehyde <=> NAD(+) + choline  (intracellular)
   Genes: RPC_2481
   KEGG R08557

29. choline:acceptor 1-oxidoreductase (MNXR56289_i), EC 1.1.99.1
   choline + an oxidized electron acceptor <=> AH2 + betaine aldehyde  (intracellular)
   Genes: RPC_2481
   KEGG R01025

30. R08558 (MNXR18214_i), EC 1.1.1.-, 1.1.1.1
   H(+) + betaine aldehyde + NADPH <=> NADP(+) + choline  (intracellular)
   Genes: RPC_2481
   KEGG R08558

31. succinyl-CoA:glycine C-succinyltransferase (decarboxylating) (MNXR628_i), EC 2.3.1.37
   H(+) + glycine + succinyl-CoA(5-) <=> CoA + CO(2) + 5-aminolevulinate  (intracellular)
   Genes: RPC_1325 or RPC_4824
   KEGG R00830

32. Glycine:2-oxoglutarate aminotransferase (MNXR33777_i), EC 2.6.1.4, 2.6.1.44
   2-oxoglutarate + glycine <=> glyoxylate + L-glutamate  (intracellular)
   Genes: RPC_4689
   KEGG R00372

33. 3-Phosphoserine:2-oxoglutarate aminotransferase (MNXR32268_i), EC 2.6.1.52
   2-oxoglutarate + O-phospho-L-serine <=> 3-phospho-hydroxypyruvate + L-glutamate  (intracellular)
   Genes: RPC_4107 or MetaCyc_GH3E_4163_MONOMER
   KEGG R04173

34. Glycine:ferricytochrome-c oxidoreductase (deaminating) (MNXR14580_i), EC 1.4.2.1
   H2O + 2 ferricytochrome c + glycine <=> 2 H(+) + NH4(+) + 2 ferrocytochrome c + glyoxylate  (intracellular)
   Genes: RPC_4689
   KEGG R00364

35. glycine:oxygen oxidoreductase (deaminating) (MNXR2774_i), EC 1.4.3.19, 1.4.3.3
   H2O + glycine + dioxygen <=> NH4(+) + hydrogen peroxide + glyoxylate  (intracellular)
   Genes: RPC_4689 or MetaCyc_GH3E_2191_MONOMER
   KEGG R00366

36. aminoacetone:oxygen oxidoreductase(deaminating) (MNXR314_i), EC 1.4.3.21, 1.4.3.4
   NH4(+) + hydrogen peroxide + methylglyoxal <=> ammonioacetone + H2O + dioxygen  (intracellular)
   Genes: RPC_0038
   KEGG R02529

37. sarcosine:oxygen oxidoreductase (demethylating) (MNXR4772_i), EC 1.5.3.1
   H2O + sarcosine + dioxygen <=> hydrogen peroxide + glycine + formaldehyde  (intracellular)
   KEGG R00610

38. L-cystathionine cysteine-lyase (deaminating; 2-oxobutanoate-forming) (MNXR1358_i), EC 4.4.1.1
   H2O + L-cystathionine dizwitterion <=> NH4(+) + 2-oxobutanoate + L-cysteine zwitterion  (intracellular)
   Genes: MetaCyc_GH3E_3689_MONOMER
   KEGG R01001

39. Creatine amidinohydrolase (MNXR7024_i), EC 3.5.3.3
   H2O + creatine zwitterion <=> urea + sarcosine  (intracellular)
   KEGG R01566